Fatty acid activation in an organism or community that the file does not name
Subsystem of SRR9220228.asm1 (Gibbons-Lab/2021_microbiome_course_data), a genome-scale metabolic model of an organism or community that the file does not name. It holds 7 reactions and 7 genes.
The model file names no subsystems; reactions are grouped by the subsystem or pathway that their identifiers have in BiGG, VMH, KEGG or MetaCyc, so a group may be only a fragment of its pathway.

1. Fatty acid  CoA ligase  hexadecanoate, EC 6.2.1.3
   ATP + CoA + Hexadecanoate (n-C16:0) -> AMP + Palmitoyl-CoA (n-C16:0CoA) + Diphosphate  (cytosol)
   Genes: k141_147_24 or k141_221_6 or k141_425_101 or k141_484_73 or k141_485_96
   Rhea 30751, 30752; KEGG R01280; MetaNetX MNXR99153

2. Fatty acid  CoA ligase  hexadecenoate
   ATP + CoA + Hexadecenoate (n-C16:1) -> AMP + Hexadecenoyl-CoA (n-C16:1CoA) + Diphosphate  (cytosol)
   Genes: k141_147_24 or k141_221_6 or k141_425_101 or k141_484_73
   MetaNetX MNXR99156

3. Fatty acid  CoA ligase  octadecanoate, EC 6.2.1.3
   ATP + CoA + Octadecanoate (n-C18:0) -> AMP + Diphosphate + Stearoyl-CoA (n-C18:0CoA)  (cytosol)
   Genes: k141_147_24 or k141_425_101 or k141_484_73
   Rhea 33615, 33616; MetaNetX MNXR99164

4. Fatty acid  CoA ligase  octadecenoate
   ATP + CoA + Octadecenoate (n-C18:1) -> AMP + Octadecenoyl-CoA (n-C18:1CoA) + Diphosphate  (cytosol)
   Genes: k141_147_119 or k141_147_24 or k141_221_6 or k141_425_101 or k141_484_73 or k141_485_96 or k141_69_79
   MetaNetX MNXR99168

5. Fatty-acid--CoA ligase
   ATP + CoA + Vaccenic acid -> AMP + Diphosphate + Vaccenyl coenzyme A  (cytosol)
   Genes: k141_147_119 or k141_425_101
   MetaNetX MNXR99170

6. Linoleic acid:CoA ligase (AMP-forming), EC 6.2.1.3
   ATP + CoA + Linoleic acid (all cis C18:2) n-6 -> AMP + Linoleic coenzyme A + Diphosphate  (cytosol)
   Genes: k141_147_24 or k141_425_101 or k141_484_73
   Rhea 33651, 33652; MetaNetX MNXR99175

7. Fatty-acid--CoA ligase (octanoate), EC 6.2.1.3
   ATP + CoA + Octanoate (n-C8:0) -> AMP + Octanoyl-CoA (n-C8:0CoA) + Diphosphate  (cytosol)
   Genes: k141_147_24 or k141_425_101 or k141_484_73 or k141_485_96
   Rhea 33631, 33632; MetaNetX MNXR99205